One subsystem of Path2Models BMID000000140428, a genome-scale metabolic model of Brucella melitensis biotype 1 (strain 16M / ATCC 23456 / NCTC 10094): 1 reaction and 6 genes.
The model assigns no subsystems; reactions are grouped by the KEGG pathway of their KEGG reaction, so a group may be only a fragment of its pathway. Arrows are two-way because the pipeline did not curate directions.

1. R05506, EC 2.3.1.-, 2.3.1.16
   CoA + 3-oxo-3-phenylpropionyl-CoA <-> acetyl-CoA(4-) + benzoyl-CoA  (intracellular)
   Genes: BME_RS00750 or BME_RS01700 or BME_RS04630 or BME_RS05340 or BME_RS09510 or BME_RS10210

Genes: BME_RS00750, BME_RS01700, BME_RS04630, BME_RS05340, BME_RS09510, BME_RS10210

Subsystem: Ethylbenzene degradation